A KEGG organism pathway
Organism: Diaphorobacter sp. JS3050 (Prokaryotes > Bacteria > Betaproteobacteria > Diaphorobacter)
Derived from the reference map by orthology, which does not show that the pathway is active here.
Only part of this genome's gene assignments is listed here.

Reactions:
- Acetyl-CoA <=> Acetoacetyl-CoA. 2 Acetyl-CoA <=> CoA + Acetoacetyl-CoA (R00238, EC 2.3.1.9). Catalysed by acetyl-CoA C-acetyltransferase: HND92_16965.
- Acetoacetate => Acetoacetyl-CoA. ATP + Acetoacetate + CoA <=> AMP + Diphosphate + Acetoacetyl-CoA (R01357, EC 6.2.1.16). Catalysed by acetoacetyl-CoA synthetase: HND92_00395.
- Succinate <=> Fumarate. Quinone + Succinate <=> Hydroquinone + Fumarate (R02164, EC 1.3.5.1). Catalysed by succinate dehydrogenase cytochrome b subunit: sdhC (HND92_12475); succinate dehydrogenase membrane anchor subunit: sdhD (HND92_12480).
- Pyruvate => (S)-2-Acetolactate. (S)-2-Acetolactate + CO2 <=> 2 Pyruvate (R00226, EC 2.2.1.6). Catalysed by acetolactate synthase I/III small subunit: ilvN (HND92_11150).
- (S)-3-Hydroxybutanoyl-CoA <=> Acetoacetyl-CoA. (S)-3-Hydroxybutanoyl-CoA + NAD+ <=> Acetoacetyl-CoA + NADH + H+ (R01975, EC 1.1.1.35). Catalysed by 3-hydroxyacyl-CoA dehydrogenase: HND92_04195.
- (R)-3-Hydroxybutanoyl-CoA <=> Acetoacetyl-CoA. (R)-3-Hydroxybutanoyl-CoA + NADP+ <=> Acetoacetyl-CoA + NADPH + H+ (R01977, EC 1.1.1.36). Catalysed by acetoacetyl-CoA reductase: phbB (HND92_09295), phbB (HND92_10375).
- 4-Hydroxybutanoic acid <=> Succinate semialdehyde. 4-Hydroxybutanoic acid + NAD+ <=> Succinate semialdehyde + NADH + H+ (R01644, EC 1.1.1.61). Catalysed by 4-hydroxybutyrate dehydrogenase: HND92_11385.

This pathway is Butanoate metabolism - Diaphorobacter sp. JS3050.
KEGG pathway dij00650
Class: Metabolism > Carbohydrate metabolism
